Propanoate metabolism in Lactobacillus iners ATCC 55195
Subsystem of Lactobacillus iners ATCC 55195 (Tjmoutinho/Lactobacillus), a genome-scale metabolic model of Lactobacillus iners ATCC 55195. It holds 5 reactions and 6 genes.
The model file names no subsystems; reactions are grouped by the subsystem or pathway that their identifiers have in BiGG, VMH, KEGG or MetaCyc, so a group may be only a fragment of its pathway.

reaction | equation | compartment | EC | gene rule | PMID
rxn00258_c: Malonyl-CoA:pyruvate carboxytransferase | Pyruvate + Malonyl-CoA <=> Acetyl-CoA + Oxaloacetate | cytosol | 2.1.3.1 | 888801_._3_._peg_._43 | -
rxn00678_c: (S)-2-Methyl-3-oxopropanoyl-CoA:pyruvate carboxyltransferase | Pyruvate + D-methylmalonyl-CoA <=> Oxaloacetate + Propionyl-CoA | cytosol | 2.1.3.1 | 888801_._3_._peg_._43 | -
rxn00670_c: propanoyl-CoA:phosphate propanoyltransferase | Phosphate + Propionyl-CoA <=> CoA + Propionyl phosphate | cytosol | 2.3.1.-, 2.3.1.222, 2.3.1.8 | 888801_._3_._peg_._668 | -
rxn00985_c: ATP:propanoate phosphotransferase | ATP + Propionate <=> ADP + Propionyl phosphate | cytosol | 2.7.2.1, 2.7.2.15 | 888801_._3_._peg_._657 or 888801_._3_._peg_._704 | -
rxn00741_c: 2-Hydroxybutyrate:NAD+ oxidoreductase | NAD + 2-Hydroxybutyrate <=> NADH + H+ + 2-Oxobutyrate | cytosol | 1.1.1.27 | 888801_._3_._peg_._128 or 888801_._3_._peg_._223 | -

Genes: 888801_._3_._peg_._43, 888801_._3_._peg_._668, 888801_._3_._peg_._657, 888801_._3_._peg_._704, 888801_._3_._peg_._128, 888801_._3_._peg_._223